One subsystem of Phenylobacterium-zucineum (paromita98/RECONSTRUCTION-OF-GENOME-SCALE-METABOLIC-MODEL), a genome-scale metabolic model of Phenylobacterium zucineum: 11 reactions and 1 gene.

1. 5,6-Dihydrouracil:NADP+ oxidoreductase, EC 1.3.1.2
   NADP + Hydrouracil <=> H+ + NADPH + Uracil  (cytosol)

2. 5,6-Dihydrothymine:NADP+ oxidoreductase, EC 1.3.1.2
   NADP + Dihydrothymine <=> H+ + NADPH + Thymine  (cytosol)

3. 5,6-Dihydrouracil amidohydrolase, EC 3.5.2.2
   H2O + Hydrouracil => H+ + 3-Ureidopropanoate  (cytosol)

4. N-Carbamoyl-beta-alanine amidohydrolase, EC 3.5.1.6
   2 H+ + H2O + 3-Ureidopropanoate => CO2 + NH3 + beta-Alanine  (cytosol)
   Genes: NC_011144_1_319989_320846

5. 5,6-Dihydrothymine amidohydrolase, EC 3.5.2.2
   H2O + Dihydrothymine <=> H+ + 3-Ureidoisobutyrate  (cytosol)

6. 3-Ureidoisobutyrate amidohydrolase, EC 3.5.1.6
   2 H+ + H2O + 3-Ureidoisobutyrate => CO2 + NH3 + 3-Aminoisobutanoate  (cytosol)
   Genes: NC_011144_1_319989_320846

7. 3-Ureidoisobutyrate amidohydrolase, EC 3.5.1.6
   2 H+ + H2O + 3-Ureidoisobutyrate => CO2 + NH3 + D-3-Amino-isobutanoate  (cytosol)
   Genes: NC_011144_1_319989_320846

8. 3-Ureidoisobutyrate amidohydrolase, EC 3.5.1.6
   2 H+ + H2O + 3-Ureidoisobutyrate => CO2 + NH3 + L-3-Amino-isobutyrate  (cytosol)
   Genes: NC_011144_1_319989_320846

9. 5,6-dihydro-5-fluorouracil:NADP+ 5-oxidoreductase, EC 1.3.1.2
   H+ + NADPH + 5-FU <=> NADP + 5-Fluorodihydrouracil  (cytosol)

10. 5,6-dihydro-5-fluorouracil amidohydrolase, EC 3.5.2.2
   H2O + 5-Fluorodihydrouracil <=> H+ + 2-Fluoro-3-ureidopropionic acid  (cytosol)

11. alpha-fluoro-beta-ureidopropionic acid amidohydrolase, EC 3.5.1.6
   2 H+ + H2O + 2-Fluoro-3-ureidopropionic acid => CO2 + NH3 + alpha-Fluoro-beta-alanine  (cytosol)
   Genes: NC_011144_1_319989_320846

Subsystem: uracil degradation I (reductive)